Eubacterium_hallii_DSM_3353_SEED_model (Waschina/gapseqEval): Limonene and pinene degradation
Organism: Anaerobutyricum hallii DSM 3353
3 reactions and 2 genes.
The model file names no subsystems; reactions are grouped by the subsystem or pathway that their identifiers have in BiGG, VMH, KEGG or MetaCyc, so a group may be only a fragment of its pathway.

1. trans-2-Methyl-5-isopropylhexa-2,5-dienal dehydrogenase, EC 1.2.1.-
   H2O + NAD + trans-2-Methyl-5-isopropylhexa-2,5-dienal <-> NADH + 2 H+ + trans-2-Methyl-5-isopropylhexa-2,5-dienoic acid  (cytosol_0)
   Genes: fig|411469.11.peg.276

2. cis-2-Methyl-5-isopropylhexa-2,5-dienal dehydrogenase, EC 1.2.1.-
   H2O + NAD + cis-2-Methyl-5-isopropylhexa-2,5-dienal <-> NADH + 2 H+ + cis-2-Methyl-5-isopropylhexa-2,5-dienoic acid  (cytosol_0)
   Genes: fig|411469.11.peg.276

3. rxn04238, EC 3.7.1.-
   H2O + 4-Isopropenyl-2-oxy-cyclohexanecarboxyl-CoA <-> H+ + 3-Isopropenylpimelyl-CoA  (cytosol_0)
   Genes: fig|411469.11.peg.2929